# Methane metabolism - Bacillus anthracis A16R
KEGG pathway banr00680
Organism: Bacillus anthracis A16R (Prokaryotes > Bacteria > Bacilli > Bacillus)
Genes are placed on KEGG's reference pathway by orthology. The organism may not use every step.
Class: Metabolism > Energy metabolism

Formaldehyde assimilation, xylulose monophosphate pathway (module M00344, partly present)
Step 1: Formaldehyde => Glycerone. Reaction R01440. No gene is listed for this step.
Step 2: Glycerone => Glycerone phosphate. ATP + Glycerone <=> ADP + Glycerone phosphate (R01011, EC 2.7.1.29). Catalysed by triose/dihydroxyacetone kinase / FAD-AMP lyase (cyclizing): A16R_10480, A16R_10500.
Step 3: Glycerone phosphate <=> D-Fructose 1,6-bisphosphate. D-Fructose 1,6-bisphosphate <=> Glycerone phosphate + D-Glyceraldehyde 3-phosphate (R01068, EC 4.1.2.13). Catalysed by fructose-bisphosphate aldolase, class II: A16R_25770, A16R_56570.
Step 4: D-Fructose 1,6-bisphosphate => D-Fructose 6-phosphate. D-Fructose 1,6-bisphosphate + H2O <=> D-Fructose 6-phosphate + Orthophosphate (R00762, EC 3.1.3.11). Catalysed by fructose-1,6-bisphosphatase II: A16R_52780, A16R_56540.

Serine biosynthesis, glycerate-3P => serine (module M00020, partly present)
Step 1: 3-Phospho-D-glycerate => 3-Phosphonooxypyruvate. 3-Phospho-D-glycerate + NAD+ <=> 3-Phosphonooxypyruvate + NADH + H+ (R01513, EC 1.1.1.95). Catalysed by D-3-phosphoglycerate dehydrogenase / 2-oxoglutarate reductase: A16R_33760.
Step 2: 3-Phosphonooxypyruvate => O-Phospho-L-serine. O-Phospho-L-serine + 2-Oxoglutarate <=> 3-Phosphonooxypyruvate + L-Glutamate (R04173, EC 2.6.1.52). Catalysed by phosphoserine aminotransferase: A16R_33770.
Step 3: O-Phospho-L-serine => L-Serine. Reaction R00582. No gene is listed for this step.

Further reactions
- Glycine => L-Serine. 5,10-Methylenetetrahydrofolate + Glycine + H2O <=> Tetrahydrofolate + L-Serine (R00945, EC 2.1.2.1). Catalysed by glycine hydroxymethyltransferase: A16R_56350.
- 2-Phospho-D-glycerate <=> Phosphoenolpyruvate. 2-Phospho-D-glycerate <=> Phosphoenolpyruvate + H2O (R00658, EC 4.2.1.11). Catalysed by enolase 1/2/3: A16R_54390.
- Oxaloacetate => (S)-Malate. (S)-Malate + NAD+ <=> Oxaloacetate + NADH + H+ (R00342, EC 1.1.1.37). Catalysed by malate dehydrogenase: A16R_48940.
- Acetate <=> Acetyl phosphate. ATP + Acetate <=> ADP + Acetyl phosphate (R00315, EC 2.7.2.1). Catalysed by acetate kinase: A16R_49440.
- Acetyl phosphate <=> Acetyl-CoA. Acetyl-CoA + Orthophosphate <=> CoA + Acetyl phosphate (R00230, EC 2.3.1.8). Catalysed by phosphate acetyltransferase: A16R_57160.
- Acetate <=> Acetyl-CoA. ATP + Acetate + CoA <=> AMP + Diphosphate + Acetyl-CoA (R00235, EC 6.2.1.1). Catalysed by acetyl-CoA synthetase: A16R_26160, A16R_49520, A16R_49710.
- (2R)-3-Sulfolactate => 3-Sulfopyruvate. (2R)-3-Sulfolactate + NAD+ <=> 3-Sulfopyruvate + NADH + H+ (R07136, EC 1.1.1.37). Catalysed by malate dehydrogenase: A16R_48940.
- D-Fructose 6-phosphate => D-Fructose 1,6-bisphosphate. ATP + D-Fructose 6-phosphate <=> ADP + D-Fructose 1,6-bisphosphate (R00756, EC 2.7.1.11). Catalysed by 6-phosphofructokinase 1: A16R_49010.
- L-Serine => 5,10-Methylenetetrahydromethanopterin. L-Serine + 5,6,7,8-Tetrahydromethanopterin <=> 5,10-Methylenetetrahydromethanopterin + Glycine + H2O (R09099, EC 2.1.2.1). Catalysed by glycine hydroxymethyltransferase: A16R_56350.
- 2-Phospho-D-glycerate <=> 3-Phospho-D-glycerate (R01518, EC 5.4.2.11, 5.4.2.12). Catalysed by 2,3-bisphosphoglycerate-dependent phosphoglycerate mutase: A16R_39270, A16R_21380, gpmA (A16R_25460), A16R_52860, A16R_18060; 2,3-bisphosphoglycerate-independent phosphoglycerate mutase: A16R_60610.
- Formate => CO2. Formate + NAD+ <=> H+ + CO2 + NADH (R00519, EC 1.17.1.9). Catalysed by formate dehydrogenase major subunit: A16R_06560, A16R_36810.
- S-(Hydroxymethyl)glutathione => S-Formylglutathione. S-(Hydroxymethyl)glutathione + NAD+ <=> S-Formylglutathione + NADH + H+ (R06983, EC 1.1.1.284). Catalysed by S-(hydroxymethyl)glutathione dehydrogenase / alcohol dehydrogenase: A16R_32000.
